Propanoate metabolism in Brevibacterium aurantiacum
Subsystem of KBase model GCF_001729525.1, a genome-scale metabolic model of Brevibacterium aurantiacum. It holds 7 reactions and 6 genes.
The model file names no subsystems; reactions are grouped by the subsystem or pathway that their identifiers have in BiGG, VMH, KEGG or MetaCyc, so a group may be only a fragment of its pathway.

- Methylisocitrate ⇌ Pyruvate + Succinate in the cytosol. (2S,3R)-3-hydroxybutane-1,2,3-tricarboxylate pyruvate-lyase (succinate-forming) (EC 4.1.3.30), encoded by BLSMQ_RS05110.
- PPi + Propionyladenylate → ATP + Propionate in the cytosol. ATP:propanoate adenylyltransferase (EC 6.2.1.1, 6.2.1.17), encoded by BLSMQ_RS04620 and BLSMQ_RS18035.
- ATP + CoA + Propionate ⇌ ADP + Phosphate + Propionyl-CoA in the cytosol. Propanoate:CoA ligase (ADP-forming) (EC 6.2.1.13), encoded by BLSMQ_RS04620 and BLSMQ_RS18035.
- H2O + Oxaloacetate + Propionyl-CoA → CoA + H+ + 2-Methylcitrate in the cytosol. propanoyl-CoA:oxaloacetate C-propanoyltransferase (thioester-hydrolysing, 1-carboxyethyl-forming) (EC 2.3.3.5, 4.1.3.31), encoded by BLSMQ_RS05115.
- 2-Methylcitrate ⇌ H2O + cis-2-Methylaconitate in the cytosol. 2-Hydroxybutane-1,2,3-tricarboxylate hydro-lyase (EC 4.2.1.79), encoded by BLSMQ_RS05105.
- Methylisocitrate ⇌ H2O + cis-2-Methylaconitate in the cytosol. (2S,3R)-3-Hydroxybutane-1,2,3-tricarboxylate hydro-lyase (EC 4.2.1.99), encoded by BLSMQ_RS11610.
- CoA + Propionyladenylate → AMP + H+ + Propionyl-CoA in the cytosol. Propionyladenylate:CoA propionyltransferase (EC 6.2.1.1, 6.2.1.17), encoded by BLSMQ_RS18035 and BLSMQ_RS04620.

Genes: BLSMQ_RS05115, BLSMQ_RS05110, BLSMQ_RS04620, BLSMQ_RS18035, BLSMQ_RS05105, BLSMQ_RS11610